Zeatin biosynthesis in Mycobacterium smegmatis (strain ATCC 700084 / mc(2)155)
Subsystem of Path2Models BMID000000142492, a genome-scale metabolic model of Mycobacterium smegmatis (strain ATCC 700084 / mc(2)155). It holds 1 reaction and 1 gene.
The model assigns no subsystems; reactions are grouped by the KEGG pathway of their KEGG reaction, so a group may be only a fragment of its pathway. Arrows are two-way because the pipeline did not curate directions.

1. delta2-isopentenyl-diphosphate:tRNA isopentenyltransferase (MNXR59223_i), EC 2.5.1.75, 2.5.1.8
   Dimethylallyl diphosphate + polynucleotide ⇌ diphosphate(3-) + tRNA containing 6-isopentenyladenosine  (intracellular)
   Genes: MSMEI_2667